mevalonate pathway I in an organism or community that the file does not name
Subsystem of GCA_900200035.1 (dienerlab/2026_strain_course), a genome-scale metabolic model of an organism or community that the file does not name. It holds 22 reactions and 7 genes.

reaction | equation | compartment | EC | gene rule | PMID
Succinyl-CoA:acetyl-CoA C-acyltransferase | CoA + 3-Oxoadipyl-CoA -> Acetyl-CoA + Succinyl-CoA | cytosol | 2.3.1.16, 2.3.1.9 | FZTC01000007_1_82 or FZTC01000019_1_107 or FZTC01000019_1_573 or FZTC01000022_1_259 or FZTC01000023_1_88 or FZTC01000034_1_29 | -
Acetyl-CoA:acetyl-CoA C-acetyltransferase | 2 Acetyl-CoA <-> CoA + Acetoacetyl-CoA | cytosol | 2.3.1.16, 2.3.1.9 | FZTC01000007_1_82 or FZTC01000019_1_107 or FZTC01000019_1_573 or FZTC01000022_1_259 or FZTC01000023_1_88 or FZTC01000034_1_29 | -
acetyl-CoA:propanoyl-CoA 2-C-acetyltransferase | Acetyl-CoA + Propionyl-CoA <-> CoA + 2-Methylacetoacetyl-CoA | cytosol | 2.3.1.16, 2.3.1.9 | FZTC01000007_1_82 or FZTC01000019_1_107 or FZTC01000019_1_573 or FZTC01000022_1_259 or FZTC01000023_1_88 or FZTC01000034_1_29 | -
butanoyl-CoA:acetyl-CoA C-butanoyltransferase | Acetyl-CoA + Butyryl-CoA <-> CoA + 3-Oxohexanoyl-CoA | cytosol | 2.3.1.16, 2.3.1.9 | FZTC01000007_1_82 or FZTC01000019_1_107 or FZTC01000019_1_573 or FZTC01000022_1_259 or FZTC01000023_1_88 or FZTC01000034_1_29 | -
Octanoyl-CoA:acetyl-CoA C-acyltransferase | Acetyl-CoA + Octanoyl-CoA <-> CoA + 3-Oxodecanoyl-CoA | cytosol | 2.3.1.16, 2.3.1.9 | FZTC01000007_1_82 or FZTC01000019_1_107 or FZTC01000019_1_573 or FZTC01000022_1_259 or FZTC01000023_1_88 or FZTC01000034_1_29 | -
myristoyl-CoA:acetylCoA C-myristoyltransferase | Acetyl-CoA + Myristoyl-CoA <-> CoA + 3-Oxopalmitoyl-CoA | cytosol | 2.3.1.16, 2.3.1.9 | FZTC01000007_1_82 or FZTC01000019_1_107 or FZTC01000019_1_573 or FZTC01000022_1_259 or FZTC01000023_1_88 or FZTC01000034_1_29 | -
Decanoyl-CoA:acetyl-CoA C-acyltransferase | Acetyl-CoA + Decanoyl-CoA <-> CoA + 3-Oxododecanoyl-CoA | cytosol | 2.3.1.16, 2.3.1.9 | FZTC01000007_1_82 or FZTC01000019_1_107 or FZTC01000019_1_573 or FZTC01000022_1_259 or FZTC01000023_1_88 or FZTC01000034_1_29 | -
Hexanoyl-CoA:acetyl-CoA C-acyltransferase | Acetyl-CoA + Hexanoyl-CoA <-> CoA + 3-Oxooctanoyl-CoA | cytosol | 2.3.1.16, 2.3.1.9 | FZTC01000007_1_82 or FZTC01000019_1_107 or FZTC01000019_1_573 or FZTC01000022_1_259 or FZTC01000023_1_88 or FZTC01000034_1_29 | -
rxn03796 | CoA + Benzoyl acetyl-CoA <-> H+ + Acetyl-CoA + Benzoyl-CoA | cytosol | 2.3.1.16, 2.3.1.9 | FZTC01000007_1_82 or FZTC01000019_1_107 or FZTC01000019_1_573 or FZTC01000022_1_259 or FZTC01000023_1_88 or FZTC01000034_1_29 | -
Acyl-CoA:acetyl-CoA C-acyltransferase | Acetyl-CoA + Acyl-CoA <-> CoA + 3-Oxoacyl-CoA | cytosol | 2.3.1.16, 2.3.1.9 | FZTC01000007_1_82 or FZTC01000019_1_107 or FZTC01000019_1_573 or FZTC01000022_1_259 or FZTC01000023_1_88 or FZTC01000034_1_29 | -
Lauroyl-CoA:acetyl-CoA C-acyltransferase | Acetyl-CoA + Lauroyl-CoA <-> CoA + 3-Oxotetradecanoyl-CoA | cytosol | 2.3.1.16, 2.3.1.9 | FZTC01000007_1_82 or FZTC01000019_1_107 or FZTC01000019_1_573 or FZTC01000022_1_259 or FZTC01000023_1_88 or FZTC01000034_1_29 | -
rxn07681 | Acetyl-CoA + OPC6-CoA <-> CoA + 3-Oxo-OPC8-CoA | cytosol | 2.3.1.16, 2.3.1.9 | FZTC01000007_1_82 or FZTC01000019_1_107 or FZTC01000019_1_573 or FZTC01000022_1_259 or FZTC01000023_1_88 or FZTC01000034_1_29 | -
rxn07685 | Acetyl-CoA + OPC4-CoA <-> CoA + 3-Oxo-OPC6-CoA | cytosol | 2.3.1.16, 2.3.1.9 | FZTC01000007_1_82 or FZTC01000019_1_107 or FZTC01000019_1_573 or FZTC01000022_1_259 or FZTC01000023_1_88 or FZTC01000034_1_29 | -
rxn07689 | Acetyl-CoA + (+)-7-Isojasmonic acid CoA <-> CoA + 3-Oxo-OPC4-CoA | cytosol | 2.3.1.16, 2.3.1.9 | FZTC01000007_1_82 or FZTC01000019_1_107 or FZTC01000019_1_573 or FZTC01000022_1_259 or FZTC01000023_1_88 or FZTC01000034_1_29 | -
rxn07727 | Acetyl-CoA + (4Z,7Z,10Z,13Z,16Z,19Z)-Docosahexaenoyl-CoA <-> CoA + (6Z,9Z,12Z,15Z,18Z,21Z)-3-Oxotetracosahexa-6,9,12,15,18,21-enoyl-CoA | cytosol | 2.3.1.16, 2.3.1.9 | FZTC01000007_1_82 or FZTC01000019_1_107 or FZTC01000019_1_573 or FZTC01000022_1_259 or FZTC01000023_1_88 or FZTC01000034_1_29 | -
rxn07743 | Acetyl-CoA + (4Z,7Z,10Z,13Z,16Z)-Docosapentaenoyl-CoA <-> CoA + (6Z,9Z,12Z,15Z,18Z)-3-Oxotetracosapenta-6,9,12,15,18-enoyl-CoA | cytosol | 2.3.1.16, 2.3.1.9 | FZTC01000007_1_82 or FZTC01000019_1_107 or FZTC01000019_1_573 or FZTC01000022_1_259 or FZTC01000023_1_88 or FZTC01000034_1_29 | -
7-methyl-3-oxo-6-octenoyl-CoA:acetyl-CoA C-acyltransferase | CoA + 7-Methyl-3-oxo-6-octenoyl-CoA <-> Acetyl-CoA + 5-Methylhex-4-enoyl-CoA | cytosol | 2.3.1.16, 2.3.1.9 | FZTC01000007_1_82 or FZTC01000019_1_107 or FZTC01000019_1_573 or FZTC01000022_1_259 or FZTC01000023_1_88 or FZTC01000034_1_29 | -
3-methylcrotonyl-CoA:acetyl-CoA C-acyltransferase | CoA + 5-Methyl-3-oxo-4-hexenoyl-CoA <-> H+ + Acetyl-CoA + Dimethylacryloyl-CoA | cytosol | 2.3.1.16, 2.3.1.9 | FZTC01000007_1_82 or FZTC01000019_1_107 or FZTC01000019_1_573 or FZTC01000022_1_259 or FZTC01000023_1_88 or FZTC01000034_1_29 | -
Isopentenyl-diphosphate delta3-delta2-isomerase | Isopentenyldiphosphate <-> DMAPP | cytosol | 5.3.3.2 | FZTC01000034_1_45 | -
acetyl-CoA C-acyltransferase, putative / 3-ketoacyl-CoA thiolase, putative | CoA + 3alpha,7alpha-Dihydroxy-5beta-24-oxocholestanoyl-CoA -> Propionyl-CoA + Chenodeoxyglycocholoyl-CoA | cytosol | 2.3.1.16, 2.3.1.9 | FZTC01000007_1_82 or FZTC01000019_1_107 or FZTC01000019_1_573 or FZTC01000022_1_259 or FZTC01000023_1_88 or FZTC01000034_1_29 | -
3-ketoacyl-CoA thiolase | CoA + 3-Oxostearoyl-CoA -> H+ + Acetyl-CoA + Palmitoyl-CoA | cytosol | 2.3.1.16, 2.3.1.9 | FZTC01000007_1_82 or FZTC01000019_1_107 or FZTC01000019_1_573 or FZTC01000022_1_259 or FZTC01000023_1_88 or FZTC01000034_1_29 | -
Isopentenyl phosphate isomerase | Isopentenyl phosphate <-> DMAP | cytosol | 5.3.3.2 | FZTC01000034_1_45 | -

Genes: FZTC01000007_1_82, FZTC01000019_1_107, FZTC01000019_1_573, FZTC01000022_1_259, FZTC01000023_1_88, FZTC01000034_1_29, FZTC01000034_1_45